A KEGG organism pathway
Organism: Aurantimicrobium sp. INA4 (Prokaryotes > Bacteria > Actinomycetota > Aurantimicrobium)
Derived from the reference map by orthology, which does not show that the pathway is active here.
Only part of this genome's gene assignments is listed here.

Reactions
* L-Glutamate <=> Ammonia. L-Glutamate + NADP+ + H2O <=> 2-Oxoglutarate + Ammonia + NADPH + H+ (R00248, EC 1.4.1.13). Catalysed by glutamate synthase (NADPH) small chain: gltD (AINA4_07890).
* L-Glutamine => L-Glutamate. 2 L-Glutamate + NADP+ <=> L-Glutamine + 2-Oxoglutarate + NADPH + H+ (R00114, EC 1.4.1.13). Catalysed by glutamate synthase (NADPH) small chain: gltD.

The pathway described above: Nitrogen metabolism - Aurantimicrobium sp. INA4
KEGG pathway aut00910
Class: Metabolism > Energy metabolism

The biological process of the nitrogen cycle is a complex interplay among different microorganisms catalyzing different reactions, where nitrogen is found in various oxidation states ranging from +5 in nitrate to -3 in ammonia. The core nitrogen cycle involves four reduction pathways and two oxidation pathways. Nitrogen fixation is the process of reducing atmospheric molecular nitrogen to ammonia, a biologically useful reduced form incorporated into amino acids and other vital compounds. The ability of fixing atmospheric nitrogen by the nitrogenase enzyme complex is present in restricted prokaryotes (diazotrophs). The other reduction pathways are assimilatory nitrate reduction and dissimilatory nitrate reduction both for conversion to ammonia, and denitrification. Denitrification is a respiration in which nitrate or nitrite is reduced as a terminal electron acceptor under low oxygen or anoxic conditions, producing gaseous nitrogen compounds (N2, NO and N2O) to the atmosphere. The two oxidation pathways are nitrification and anaerobic ammonium oxidation (anammox). Nitrification is the oxidation of ammonia (NH3) with oxygen into nitrite followed by the oxidation of nitrite into nitrate. The first step is performed by ammonia-oxidizing microorganisms (e.g., Nitrosomonas and Nitrosococcus) and the second step by nitrite-oxidizing microorganisms (e.g., Nitrobacter). Anammox is a biochemical process of oxidizing ammonium (NH4+) into dinitrogen gas (N2) using nitrite as an electron acceptor. It occurs in the anammoxosome, a membrane bound compartment inside the cytoplasm, of anammox bacteria (e.g., Planctomycetes).
